One subsystem of Aliivibrio_sp_A24_bc68_testmultiplegenomes (TheMEMOLab/SalmonMicrobialGenomeAtlas_SMGA), a genome-scale metabolic model of an organism or community that the file does not name: 10 reactions and 14 genes.

1. glutamate racemase, EC 5.1.1.3
   D-Glutamate ⇌ L-glutamate  (cytosol)
   Genes: Aliivibrio_sp._A24_bc68__testmultiplegenomes.RAST.CDS.195

2. L-Alanine Transaminase, EC 2.6.1.2
   2-Oxoglutarate + L-alanine ⇌ L-glutamate + Pyruvate  (cytosol)
   Genes: Aliivibrio_sp._A24_bc68__testmultiplegenomes.RAST.CDS.949

3. Glutamine Synthetase, EC 6.3.1.2
   ATP + L-glutamate + Ammonium → ADP + L-glutamine + H+ + phosphate  (cytosol)
   Genes: Aliivibrio_sp._A24_bc68__testmultiplegenomes.RAST.CDS.2765

4. glutaminase, EC 1.4.1.13, 1.4.7.1, 3.5.1.2
   L-glutamine + H2O → L-glutamate + Ammonium  (cytosol)
   Genes: Aliivibrio_sp._A24_bc68__testmultiplegenomes.RAST.CDS.2446 or Aliivibrio_sp._A24_bc68__testmultiplegenomes.RAST.CDS.2381 or Aliivibrio_sp._A24_bc68__testmultiplegenomes.RAST.CDS.2382

5. Glutamate Decarboxylase, EC 4.1.1.15
   L-glutamate + H+ → 4-Aminobutanoate + CO2  (cytosol)
   Genes: Aliivibrio_sp._A24_bc68__testmultiplegenomes.RAST.CDS.1757 or Aliivibrio_sp._A24_bc68__testmultiplegenomes.RAST.CDS.1943

6. glutamate dehydrogenase (NAD), EC 1.4.1.2, 1.4.1.3, 1.4.1.4
   L-glutamate + H2O + NAD+ → 2-Oxoglutarate + H+ + NADH + Ammonium  (cytosol)
   Genes: Aliivibrio_sp._A24_bc68__testmultiplegenomes.RAST.CDS.1481

7. glutamate dehydrogenase (NADP), EC 1.4.1.13, 1.4.1.3, 1.4.1.4
   L-glutamate + H2O + NADP+ ⇌ 2-Oxoglutarate + H+ + NADPH + Ammonium  (cytosol)
   Genes: (Aliivibrio_sp._A24_bc68__testmultiplegenomes.RAST.CDS.1131 or Aliivibrio_sp._A24_bc68__testmultiplegenomes.RAST.CDS.491 or Aliivibrio_sp._A24_bc68__testmultiplegenomes.RAST.CDS.1653) or Aliivibrio_sp._A24_bc68__testmultiplegenomes.RAST.CDS.490

8. L-Glutamate:NADP+ oxidoreductase (transaminating)
   2 L-glutamate + NADP+ ⇌ 2-Oxoglutarate + L-glutamine + H+ + NADPH  (cytosol)
   Genes: (Aliivibrio_sp._A24_bc68__testmultiplegenomes.RAST.CDS.491 or Aliivibrio_sp._A24_bc68__testmultiplegenomes.RAST.CDS.1131 or Aliivibrio_sp._A24_bc68__testmultiplegenomes.RAST.CDS.1653) and Aliivibrio_sp._A24_bc68__testmultiplegenomes.RAST.CDS.490

9. (S)-1-pyrroline-5-carboxylate:NADP+ oxidoreductase
   1-Pyrroline-5-carboxylate + 2 H2O + NADP+ ⇌ L-glutamate + H+ + NADPH  (cytosol)
   Genes: Aliivibrio_sp._A24_bc68__testmultiplegenomes.RAST.CDS.3503

10. 1-pyrroline-5-carboxylate dehydrogenase, EC 1.2.1.88, 1.5.1.12
   L-Glutamate 5-semialdehyde + H2O + NAD+ → L-glutamate + 2 H+ + NADH  (cytosol)
   Genes: Aliivibrio_sp._A24_bc68__testmultiplegenomes.RAST.CDS.3503

Genes: Aliivibrio_sp._A24_bc68__testmultiplegenomes.RAST.CDS.949, Aliivibrio_sp._A24_bc68__testmultiplegenomes.RAST.CDS.2765, Aliivibrio_sp._A24_bc68__testmultiplegenomes.RAST.CDS.1757, Aliivibrio_sp._A24_bc68__testmultiplegenomes.RAST.CDS.1943, Aliivibrio_sp._A24_bc68__testmultiplegenomes.RAST.CDS.1481, Aliivibrio_sp._A24_bc68__testmultiplegenomes.RAST.CDS.1131, Aliivibrio_sp._A24_bc68__testmultiplegenomes.RAST.CDS.491, Aliivibrio_sp._A24_bc68__testmultiplegenomes.RAST.CDS.1653, Aliivibrio_sp._A24_bc68__testmultiplegenomes.RAST.CDS.490, Aliivibrio_sp._A24_bc68__testmultiplegenomes.RAST.CDS.2446, Aliivibrio_sp._A24_bc68__testmultiplegenomes.RAST.CDS.2381, Aliivibrio_sp._A24_bc68__testmultiplegenomes.RAST.CDS.2382, Aliivibrio_sp._A24_bc68__testmultiplegenomes.RAST.CDS.195, Aliivibrio_sp._A24_bc68__testmultiplegenomes.RAST.CDS.3503

Subsystem: Glutamate metabolism